# One carbon pool by folate - Lactiplantibacillus plantarum B21
KEGG pathway lpb00670
Organism: Lactiplantibacillus plantarum B21 (Prokaryotes > Bacteria > Bacilli > Lactiplantibacillus)
Genes are placed on KEGG's reference pathway by orthology. The organism may not use every step.
Class: Metabolism > Metabolism of cofactors and vitamins

[C1-unit interconversion, prokaryotes (module M00140, complete in this genome)]
1. Tetrahydrofolate <=> 5,10-Methylenetetrahydrofolate. 5,10-Methylenetetrahydrofolate + Glycine + H2O <=> Tetrahydrofolate + L-Serine (R00945, EC 2.1.2.1). Catalysed by glycine hydroxymethyltransferase: glyA (SH83_10175).
2. 5,10-Methylenetetrahydrofolate <=> 5,10-Methenyltetrahydrofolate. 5,10-Methylenetetrahydrofolate + NADP+ <=> 5,10-Methenyltetrahydrofolate + NADPH (R01220, EC 1.5.1.5). Catalysed by methylenetetrahydrofolate dehydrogenase (NADP+) / methenyltetrahydrofolate cyclohydrolase: SH83_06645.
3. 5,10-Methenyltetrahydrofolate <=> 10-Formyltetrahydrofolate. 5,10-Methenyltetrahydrofolate + H2O <=> 10-Formyltetrahydrofolate + H+ (R01655, EC 3.5.4.9). Catalysed by methylenetetrahydrofolate dehydrogenase (NADP+) / methenyltetrahydrofolate cyclohydrolase: SH83_06645.
4. 10-Formyltetrahydrofolate <=> Tetrahydrofolate. Tetrahydrofolate + Formate + ATP <=> ADP + Orthophosphate + 10-Formyltetrahydrofolate (R00943, EC 6.3.4.3). Catalysed by formate--tetrahydrofolate ligase: SH83_07390.

[Further reactions]
* L-Methionine => S-Adenosyl-L-methionine. Orthophosphate + Diphosphate + S-Adenosyl-L-methionine <=> ATP + L-Methionine + H2O (R00177, EC 2.5.1.6). Catalysed by S-adenosylmethionine synthetase: SH83_05455.
* 5-Methyltetrahydrofolate <=> Tetrahydrofolate. 5-Methyltetrahydrofolate + L-Homocysteine <=> Tetrahydrofolate + L-Methionine (R00946, EC 2.1.1.13). Catalysed by methionine synthase / methylenetetrahydrofolate reductase (NADH): SH83_05700.
* 5,10-Methylenetetrahydrofolate <=> Dihydrofolate. dUMP + 5,10-Methylenetetrahydrofolate <=> Dihydrofolate + dTMP (R02101, EC 2.1.1.45). Catalysed by thymidylate synthase: SH83_07750.
* Dihydrofolate <=> Tetrahydrofolate. Tetrahydrofolate + NAD+ <=> Dihydrofolate + NADH + H+ (R00936, EC 1.5.1.3). Catalysed by dihydrofolate reductase: SH83_07745.
* Dihydrofolate <=> Tetrahydrofolate. Tetrahydrofolate + NADP+ <=> Dihydrofolate + NADPH + H+ (R00939, EC 1.5.1.3). Catalysed by dihydrofolate reductase: SH83_07745.
* 5,10-Methylenetetrahydrofolate => 5-Methyltetrahydrofolate. 5-Methyltetrahydrofolate + NAD+ <=> 5,10-Methylenetetrahydrofolate + NADH + H+ (R07168, EC 1.5.1.54). Catalysed by methionine synthase / methylenetetrahydrofolate reductase (NADH): SH83_05700.
* Folinic acid => 5,10-Methenyltetrahydrofolate. ATP + Folinic acid + H+ <=> ADP + Orthophosphate + 5,10-Methenyltetrahydrofolate (R02301, EC 6.3.3.2). Catalysed by 5-formyltetrahydrofolate cyclo-ligase: SH83_06520.
* 5,10-Methenyltetrahydrofolate => Tetrahydrofolate. 5'-Phosphoribosylglycinamide + 5,10-Methenyltetrahydrofolate + H2O <=> 5'-Phosphoribosyl-N-formylglycinamide + Tetrahydrofolate (R04326, EC 2.1.2.2). Catalysed by phosphoribosylglycinamide formyltransferase 1: SH83_11445.
* 10-Formyltetrahydrofolate <=> Tetrahydrofolate. 10-Formyltetrahydrofolate + 5'-Phosphoribosylglycinamide <=> Tetrahydrofolate + 5'-Phosphoribosyl-N-formylglycinamide (R04325, EC 2.1.2.2). Catalysed by phosphoribosylglycinamide formyltransferase 1: SH83_11445.
* 10-Formyltetrahydrofolate <=> Tetrahydrofolate. 10-Formyltetrahydrofolate + 1-(5'-Phosphoribosyl)-5-amino-4-imidazolecarboxamide <=> Tetrahydrofolate + 1-(5'-Phosphoribosyl)-5-formamido-4-imidazolecarboxamide (R04560, EC 2.1.2.3). Catalysed by phosphoribosylaminoimidazolecarboxamide formyltransferase / IMP cyclohydrolase: purH (SH83_11440).
* L-Homocysteine => L-Methionine. S-Methyl-L-methionine + L-Homocysteine <=> 2 L-Methionine (R11063, EC 2.1.1.10). Catalysed by homocysteine S-methyltransferase: SH83_05440.
* Folate => Tetrahydrofolate. Tetrahydrofolate + 2 NAD+ <=> Folate + 2 NADH + 2 H+ (R00937, EC 1.5.1.3). Catalysed by dihydrofolate reductase: SH83_07745.
* Folate => Tetrahydrofolate. Tetrahydrofolate + 2 NADP+ <=> Folate + 2 NADPH + 2 H+ (R00940, EC 1.5.1.3). Catalysed by dihydrofolate reductase: SH83_07745.
* Folate <=> Dihydrofolate. Dihydrofolate + NAD+ <=> Folate + NADH + H+ (R02235, EC 1.5.1.3). Catalysed by dihydrofolate reductase: SH83_07745.
* Folate <=> Dihydrofolate. Dihydrofolate + NADP+ <=> Folate + NADPH + H+ (R02236, EC 1.5.1.3). Catalysed by dihydrofolate reductase: SH83_07745.

[Other genes on the map]
* SH83_09120: dihydrolipoamide dehydrogenase [K00382; EC 1.8.1.4]
* SH83_01310: glycine cleavage system protein H [K02437]
* SH83_10090: glycine cleavage system protein H [K02437]

[Modules complete in this genome]
* C1-unit interconversion, prokaryotes (M00140)
